acIII-FNE-F8 (celawson87/reverseEcology): Lysine biosynthesis
Organism: an organism or community that the file does not name
4 reactions and 4 genes.
The model file names no subsystems; reactions are grouped by the subsystem or pathway that their identifiers have in BiGG, VMH, KEGG or MetaCyc, so a group may be only a fragment of its pathway.

1. N-Succinyl-LL-2,6-diaminoheptanedioate amidohydrolase, EC 3.5.1.18
   H2O + N-Succinyl-L-2,6-diaminopimelate ⇌ Succinate + LL-2,6-Diaminopimelate  (cytosol)
   Genes: acIII-FNE-F8_CDS_3489

2. LL-2,6-Diaminoheptanedioate 2-epimerase, EC 5.1.1.7
   LL-2,6-Diaminopimelate ⇌ meso-2,6-Diaminopimelate  (cytosol)
   Genes: acIII-FNE-F8_CDS_2479

3. meso-2,6-Diaminoheptanedioate carboxy-lyase, EC 4.1.1.20
   H+ + meso-2,6-Diaminopimelate → CO2 + L-Lysine  (cytosol)
   Genes: acIII-FNE-F8_CDS_4015

4. Succinyl-CoA:2,3,4,5-tetrahydropyridine-2,6-dicarboxylate, EC 2.3.1.117
   CoA + N-Succinyl-L-2-amino-6-oxopimelate → H2O + Succinyl-CoA + tetrahydrodipicolinate  (cytosol)
   Genes: acIII-FNE-F8_CDS_3490

Genes: acIII-FNE-F8_CDS_2479, acIII-FNE-F8_CDS_3489, acIII-FNE-F8_CDS_4015, acIII-FNE-F8_CDS_3490